genome-scale metabolic model for Pseudomonas aeruginosa PAO1 (medeirosfilho1/Integration-paeruginosa): Glycerophospholipid metabolism (part 8 of 8)
Organism: Pseudomonas aeruginosa PAO1
550 reactions and 42 genes.

485. Lysophospholipase L1 (2-acylglycerophosphocholine, anteiso-n150) (periplasm) (rxn99579)
   H2O + 1-Acyl-sn-glycero-3-phosphocholine 12-Methyltetradecanoyl => H+ + Glycerophosphocholine + 12-Methyltetradecanoate  (periplasm)
   Genes: tesA [PA2856]
   Note: PROTEIN_ASSOCIATION: TesA
PROTEIN_CLASS: 3.1.1.5
SOURCE: Curation
DGR: null
DGR_ERROR: null
KEGG: null
METACYC: null
BIGG: null
IMO1056: null
KEGG_PATHWAY: null
METACYC_PATHWAY: null
MODELSEED_PATHWAY: null
REFERENCES: null

486. Lysophospholipase L2 (2-acylglycerophosphotidate, iso-n150) (rxn99589)
   H2O + 2-13-Methyltetradecanoyl-sn-glycerol 3-phosphate => H+ + Glycerol-3-phosphate + 13-Methyltetradecanoate  (cytosol)
   Genes: (PA0308) or (PA3301)
   Note: PROTEIN_ASSOCIATION: PA0308 or PA3301
PROTEIN_CLASS: 3.1.1.5
SOURCE: Curation
DGR: null
DGR_ERROR: null
KEGG: null
METACYC: null
BIGG: null
IMO1056: null
KEGG_PATHWAY: null
METACYC_PATHWAY: null
MODELSEED_PATHWAY: null
REFERENCES: null

487. 2-Acyl-glycerophosphoethanolamine acyltransferase (iso-n15:0) (rxn99583)
   ATP + H+ + 13-Methyltetradecanoate + 2-13-Methyltetradecanoyl-sn-glycero-3-phosphoethanolamine => PPi + AMP + Diisopentadecanoylphosphatidylethanolamine  (cytosol)
   Genes: (PA2557 and PA3267) or (PA3267 and PA3860)
   Note: PROTEIN_ASSOCIATION: PA3267 and (PA3860 or PA2557)
PROTEIN_CLASS: 6.2.1.20
SOURCE: Curation
DGR: null
DGR_ERROR: null
KEGG: null
METACYC: null
BIGG: null
IMO1056: null
KEGG_PATHWAY: null
METACYC_PATHWAY: null
MODELSEED_PATHWAY: null
REFERENCES: null

488. isopentadecanoyl-phosphatidylserine decarboxylase (rxn10235), EC 4.1.1.65
   CO2 + Diisopentadecanoylphosphatidylethanolamine <=> 2 H+ + Diisopentadecanoylphosphatidylserine  (cytosol)
   Genes: psd [PA4957]
   Note: PROTEIN_ASSOCIATION: Psd
PROTEIN_CLASS: 4.1.1.65
SOURCE: Opt208964
DGR: 7.45
DGR_ERROR: 0.828894
KEGG: null
METACYC: null
BIGG: null
IMO1056: null
KEGG_PATHWAY: null
METACYC_PATHWAY: null
MODELSEED_PATHWAY: null
REFERENCES: null

489. 2-Acyl-glycerophospho-glycerol acyltransferase (iso-n15:0) (rxn99585)
   ATP + H+ + 13-Methyltetradecanoate + 2-Acyl-sn-glycero-3-phosphoglycerol 13-Methyltetradecanoyl => PPi + AMP + Diisopentadecanoylphosphatidylglycerol  (cytosol)
   Genes: (PA2557 and PA3267) or (PA3267 and PA3860)
   Note: PROTEIN_ASSOCIATION: PA3267 and (PA3860 or PA2557)
PROTEIN_CLASS: 6.2.1.20
SOURCE: Curation
DGR: null
DGR_ERROR: null
KEGG: null
METACYC: null
BIGG: null
IMO1056: null
KEGG_PATHWAY: null
METACYC_PATHWAY: null
MODELSEED_PATHWAY: null
REFERENCES: null

490. 2-Acyl-glycerophosphocholine acyltransferase (iso-n15:0) (rxn99614)
   ATP + H+ + 13-Methyltetradecanoate + 2-Acyl-sn-glycero-3-phosphocholine 13-Methyltetradecanoyl => PPi + AMP + Phospatidylcholine 13-Methyltetradecanoyl  (cytosol)
   Genes: (PA2557 and PA3267) or (PA3267 and PA3860)
   Note: PROTEIN_ASSOCIATION: PA3267 and (PA3860 or PA2557)
PROTEIN_CLASS: 6.2.1.20
SOURCE: Curation
DGR: null
DGR_ERROR: null
KEGG: null
METACYC: null
BIGG: null
IMO1056: null
KEGG_PATHWAY: null
METACYC_PATHWAY: null
MODELSEED_PATHWAY: null
REFERENCES: null

491. Lysophospholipase L2 (2-acylglycerophosphoethanolamine, iso-n150) (rxn99590)
   H2O + 2-13-Methyltetradecanoyl-sn-glycero-3-phosphoethanolamine => H+ + Glycerophosphoethanolamine + 13-Methyltetradecanoate  (cytosol)
   Genes: (PA0308) or (PA3301)
   Note: PROTEIN_ASSOCIATION: PA0308 or PA3301
PROTEIN_CLASS: 3.1.1.5
SOURCE: Curation
DGR: null
DGR_ERROR: null
KEGG: null
METACYC: null
BIGG: null
IMO1056: null
KEGG_PATHWAY: null
METACYC_PATHWAY: null
MODELSEED_PATHWAY: null
REFERENCES: null

492. Lysophospholipase L2 (2-acylglycerophosphoglycerol, iso-n150) (rxn99591)
   H2O + 2-Acyl-sn-glycero-3-phosphoglycerol 13-Methyltetradecanoyl => H+ + Glycerophosphoglycerol + 13-Methyltetradecanoate  (cytosol)
   Genes: (PA0308) or (PA3301)
   Note: PROTEIN_ASSOCIATION: PA0308 or PA3301
PROTEIN_CLASS: 3.1.1.5
SOURCE: Curation
DGR: null
DGR_ERROR: null
KEGG: null
METACYC: null
BIGG: null
IMO1056: null
KEGG_PATHWAY: null
METACYC_PATHWAY: null
MODELSEED_PATHWAY: null
REFERENCES: null

493. Phospholipase A1 (phosphatidylethanolamine) (periplasm) (rxn99601)
   H2O + Diisopentadecanoylphosphatidylethanolamine => H+ + 13-Methyltetradecanoate + 2-13-Methyltetradecanoyl-sn-glycero-3-phosphoethanolamine  (periplasm)
   Genes: (PA1615) or (PA2155) or (PA2949) or (PA4339)
   Note: PROTEIN_ASSOCIATION: PA1615 or PA2155 or PA2949 or PA4339
PROTEIN_CLASS: null
SOURCE: Curation
DGR: null
DGR_ERROR: null
KEGG: null
METACYC: null
BIGG: null
IMO1056: null
KEGG_PATHWAY: null
METACYC_PATHWAY: null
MODELSEED_PATHWAY: null
REFERENCES: null

494. Phospholipase A2 (phosphatidylethanolamine) (periplasm) (rxn99602)
   H2O + Diisopentadecanoylphosphatidylethanolamine => H+ + 13-Methyltetradecanoate + 1-13-Methyltetradecanoyl-sn-glycero-3-phosphoethanolamine  (periplasm)
   Genes: (PA1615) or (PA2155) or (PA2949) or (PA4339)
   Note: PROTEIN_ASSOCIATION: PA1615 or PA2155 or PA2949 or PA4339
PROTEIN_CLASS: null
SOURCE: Curation
DGR: null
DGR_ERROR: null
KEGG: null
METACYC: null
BIGG: null
IMO1056: null
KEGG_PATHWAY: null
METACYC_PATHWAY: null
MODELSEED_PATHWAY: null
REFERENCES: null

495. Lysophospholipase L1 (2-acylglycerophosphoethanolamine, iso-n150) (periplasm) (rxn99597)
   H2O + 1-13-Methyltetradecanoyl-sn-glycero-3-phosphoethanolamine => H+ + Glycerophosphoethanolamine + 13-Methyltetradecanoate  (periplasm)
   Genes: tesA [PA2856]
   Note: PROTEIN_ASSOCIATION: TesA
PROTEIN_CLASS: 3.1.1.5
SOURCE: Curation
DGR: null
DGR_ERROR: null
KEGG: null
METACYC: null
BIGG: null
IMO1056: null
KEGG_PATHWAY: null
METACYC_PATHWAY: null
MODELSEED_PATHWAY: null
REFERENCES: null

496. Cardiolipin hydrolase (periplasm, iso-n15:0) (periplasm) (rxn99610)
   H2O + Isopentadecanoylcardiolipin (B. subtilis) => H+ + 1,2-diisopentadecanoyl-sn-glycerol 3-phosphate + Diisopentadecanoylphosphatidylglycerol  (periplasm)
   Genes: PA3727
   Note: PROTEIN_ASSOCIATION: PA3727
PROTEIN_CLASS: 3.1.3.4
SOURCE: Curation
DGR: null
DGR_ERROR: null
KEGG: null
METACYC: null
BIGG: null
IMO1056: null
KEGG_PATHWAY: null
METACYC_PATHWAY: null
MODELSEED_PATHWAY: null
REFERENCES: null

497. Phospholipase A1 (1,2-di-13-methyltetradecanoyl-sn-glycerol 3-phosphate) (periplasm) (rxn99599)
   H2O + 1,2-diisopentadecanoyl-sn-glycerol 3-phosphate => H+ + 13-Methyltetradecanoate + 2-13-Methyltetradecanoyl-sn-glycerol 3-phosphate  (periplasm)
   Genes: (PA1615) or (PA2155) or (PA2949) or (PA4339)
   Note: PROTEIN_ASSOCIATION: PA1615 or PA2155 or PA2949 or PA4339
PROTEIN_CLASS: null
SOURCE: Curation
DGR: null
DGR_ERROR: null
KEGG: null
METACYC: null
BIGG: null
IMO1056: null
KEGG_PATHWAY: null
METACYC_PATHWAY: null
MODELSEED_PATHWAY: null
REFERENCES: null

498. Phospholipase A2 (1,2-di-13-methyltetradecanoyl-sn-glycerol 3-phosphate) (periplasm) (rxn99600)
   H2O + 1,2-diisopentadecanoyl-sn-glycerol 3-phosphate => H+ + 13-Methyltetradecanoate + 1-isopentadecanoyl-sn-glycerol 3-phosphate  (periplasm)
   Genes: (PA1615) or (PA2155) or (PA2949) or (PA4339)
   Note: PROTEIN_ASSOCIATION: PA1615 or PA2155 or PA2949 or PA4339
PROTEIN_CLASS: null
SOURCE: Curation
DGR: null
DGR_ERROR: null
KEGG: null
METACYC: null
BIGG: null
IMO1056: null
KEGG_PATHWAY: null
METACYC_PATHWAY: null
MODELSEED_PATHWAY: null
REFERENCES: null

499. Lysophospholipase L1 (2-acylglycerophosphotidate, iso-n150) (periplasm) (rxn99596)
   H2O + 1-isopentadecanoyl-sn-glycerol 3-phosphate => H+ + Glycerol-3-phosphate + 13-Methyltetradecanoate  (periplasm)
   Genes: tesA [PA2856]
   Note: PROTEIN_ASSOCIATION: TesA
PROTEIN_CLASS: 3.1.1.5
SOURCE: Curation
DGR: null
DGR_ERROR: null
KEGG: null
METACYC: null
BIGG: null
IMO1056: null
KEGG_PATHWAY: null
METACYC_PATHWAY: null
MODELSEED_PATHWAY: null
REFERENCES: null

500. Phosphatidate phosphatase (iso-n15:0) (periplasm) (rxn99609)
   H2O + 1,2-diisopentadecanoyl-sn-glycerol 3-phosphate => Phosphate + H+ + 1,2-Diisopentadecanoyl-sn-glycerol  (periplasm)
   Genes: PA0190
   Note: PROTEIN_ASSOCIATION: PA0190
PROTEIN_CLASS: 3.1.3.4
SOURCE: Curation
DGR: null
DGR_ERROR: null
KEGG: null
METACYC: null
BIGG: null
IMO1056: null
KEGG_PATHWAY: null
METACYC_PATHWAY: null
MODELSEED_PATHWAY: null
REFERENCES: null

501. Phosphatidylglycerol phosphate phosphatase (iso-n15:0) (periplasm) (rxn99611)
   H2O + Diisopentadecanoylphosphatidylglycerophosphate => Phosphate + H+ + Diisopentadecanoylphosphatidylglycerol  (periplasm)
   Genes: pgpA [PA4050]
   Note: PROTEIN_ASSOCIATION: PgpA
PROTEIN_CLASS: 3.1.3.27
SOURCE: Curation
DGR: null
DGR_ERROR: null
KEGG: null
METACYC: null
BIGG: null
IMO1056: null
KEGG_PATHWAY: null
METACYC_PATHWAY: null
MODELSEED_PATHWAY: null
REFERENCES: null

502. Lysophospholipase L2 (2-acylglycerophosphocholine, iso-n150) (rxn99616)
   H2O + 2-Acyl-sn-glycero-3-phosphocholine 13-Methyltetradecanoyl => H+ + Glycerophosphocholine + 13-Methyltetradecanoate  (cytosol)
   Genes: (PA0308) or (PA3301)
   Note: PROTEIN_ASSOCIATION: PA0308 or PA3301
PROTEIN_CLASS: 3.1.1.5
SOURCE: Curation
DGR: null
DGR_ERROR: null
KEGG: null
METACYC: null
BIGG: null
IMO1056: null
KEGG_PATHWAY: null
METACYC_PATHWAY: null
MODELSEED_PATHWAY: null
REFERENCES: null

503. Phospholipase A1 (phosphatidylcholine) (periplasm) (rxn99618)
   H2O + Phospatidylcholine 13-Methyltetradecanoyl => H+ + 13-Methyltetradecanoate + 2-Acyl-sn-glycero-3-phosphocholine 13-Methyltetradecanoyl  (periplasm)
   Genes: (PA1615) or (PA2155) or (PA2949) or (PA4339)
   Note: PROTEIN_ASSOCIATION: PA1615 or PA2155 or PA2949 or PA4339
PROTEIN_CLASS: null
SOURCE: Curation
DGR: null
DGR_ERROR: null
KEGG: null
METACYC: null
BIGG: null
IMO1056: null
KEGG_PATHWAY: null
METACYC_PATHWAY: null
MODELSEED_PATHWAY: null
REFERENCES: null

504. Phospholipase A2 (phosphatidylcholine) (periplasm) (rxn99619)
   H2O + Phospatidylcholine 13-Methyltetradecanoyl => H+ + 13-Methyltetradecanoate + 1-Acyl-sn-glycero-3-phosphocholine 13-Methyltetradecanoyl  (periplasm)
   Genes: (PA1615) or (PA2155) or (PA2949) or (PA4339)
   Note: PROTEIN_ASSOCIATION: PA1615 or PA2155 or PA2949 or PA4339
PROTEIN_CLASS: null
SOURCE: Curation
DGR: null
DGR_ERROR: null
KEGG: null
METACYC: null
BIGG: null
IMO1056: null
KEGG_PATHWAY: null
METACYC_PATHWAY: null
MODELSEED_PATHWAY: null
REFERENCES: null

505. Lysophospholipase L1 (2-acylglycerophosphocholine, iso-n150) (periplasm) (rxn99620)
   H2O + 1-Acyl-sn-glycero-3-phosphocholine 13-Methyltetradecanoyl => H+ + Glycerophosphocholine + 13-Methyltetradecanoate  (periplasm)
   Genes: tesA [PA2856]
   Note: PROTEIN_ASSOCIATION: TesA
PROTEIN_CLASS: 3.1.1.5
SOURCE: Curation
DGR: null
DGR_ERROR: null
KEGG: null
METACYC: null
BIGG: null
IMO1056: null
KEGG_PATHWAY: null
METACYC_PATHWAY: null
MODELSEED_PATHWAY: null
REFERENCES: null

506. Lysophospholipase L2 (2-acylglycerophosphotidate, iso-n160) (rxn99630)
   H2O + 2-14-Methylpentadecanoyl-sn-glycerol 3-phosphate => H+ + Glycerol-3-phosphate + 14-Methylpentadecanoate  (cytosol)
   Genes: (PA0308) or (PA3301)
   Note: PROTEIN_ASSOCIATION: PA0308 or PA3301
PROTEIN_CLASS: 3.1.1.5
SOURCE: Curation
DGR: null
DGR_ERROR: null
KEGG: null
METACYC: null
BIGG: null
IMO1056: null
KEGG_PATHWAY: null
METACYC_PATHWAY: null
MODELSEED_PATHWAY: null
REFERENCES: null

507. 2-Acyl-glycerophosphoethanolamine acyltransferase (iso-n16:0) (rxn99624)
   ATP + H+ + 14-Methylpentadecanoate + 2-14-Methylpentadecanoyl-sn-glycero-3-phosphoethanolamine => PPi + AMP + Diisohexadecanoylphosphatidylethanolamine  (cytosol)
   Genes: (PA2557 and PA3267) or (PA3267 and PA3860)
   Note: PROTEIN_ASSOCIATION: PA3267 and (PA3860 or PA2557)
PROTEIN_CLASS: 6.2.1.20
SOURCE: Curation
DGR: null
DGR_ERROR: null
KEGG: null
METACYC: null
BIGG: null
IMO1056: null
KEGG_PATHWAY: null
METACYC_PATHWAY: null
MODELSEED_PATHWAY: null
REFERENCES: null

508. 2-Acyl-glycerophospho-glycerol acyltransferase (iso-n16:0) (rxn99626)
   ATP + H+ + 14-Methylpentadecanoate + 2-Acyl-sn-glycero-3-phosphoglycerol 14-Methylpentadecanoyl => PPi + AMP + Diisohexadecanoylphosphatidylglycerol  (cytosol)
   Genes: (PA2557 and PA3267) or (PA3267 and PA3860)
   Note: PROTEIN_ASSOCIATION: PA3267 and (PA3860 or PA2557)
PROTEIN_CLASS: 6.2.1.20
SOURCE: Curation
DGR: null
DGR_ERROR: null
KEGG: null
METACYC: null
BIGG: null
IMO1056: null
KEGG_PATHWAY: null
METACYC_PATHWAY: null
MODELSEED_PATHWAY: null
REFERENCES: null

509. 2-Acyl-glycerophosphocholine acyltransferase (iso-n16:0) (rxn99655)
   ATP + H+ + 14-Methylpentadecanoate + 2-Acyl-sn-glycero-3-phosphocholine 14-Methylpentadecanoyl => PPi + AMP + Phospatidylcholine 14-Methylpentadecanoyl  (cytosol)
   Genes: (PA2557 and PA3267) or (PA3267 and PA3860)
   Note: PROTEIN_ASSOCIATION: PA3267 and (PA3860 or PA2557)
PROTEIN_CLASS: 6.2.1.20
SOURCE: Curation
DGR: null
DGR_ERROR: null
KEGG: null
METACYC: null
BIGG: null
IMO1056: null
KEGG_PATHWAY: null
METACYC_PATHWAY: null
MODELSEED_PATHWAY: null
REFERENCES: null

510. Lysophospholipase L2 (2-acylglycerophosphoethanolamine, iso-n160) (rxn99631)
   H2O + 2-14-Methylpentadecanoyl-sn-glycero-3-phosphoethanolamine => H+ + Glycerophosphoethanolamine + 14-Methylpentadecanoate  (cytosol)
   Genes: (PA0308) or (PA3301)
   Note: PROTEIN_ASSOCIATION: PA0308 or PA3301
PROTEIN_CLASS: 3.1.1.5
SOURCE: Curation
DGR: null
DGR_ERROR: null
KEGG: null
METACYC: null
BIGG: null
IMO1056: null
KEGG_PATHWAY: null
METACYC_PATHWAY: null
MODELSEED_PATHWAY: null
REFERENCES: null

511. Lysophospholipase L2 (2-acylglycerophosphoglycerol, iso-n160) (rxn99632)
   H2O + 2-Acyl-sn-glycero-3-phosphoglycerol 14-Methylpentadecanoyl => H+ + Glycerophosphoglycerol + 14-Methylpentadecanoate  (cytosol)
   Genes: (PA0308) or (PA3301)
   Note: PROTEIN_ASSOCIATION: PA0308 or PA3301
PROTEIN_CLASS: 3.1.1.5
SOURCE: Curation
DGR: null
DGR_ERROR: null
KEGG: null
METACYC: null
BIGG: null
IMO1056: null
KEGG_PATHWAY: null
METACYC_PATHWAY: null
MODELSEED_PATHWAY: null
REFERENCES: null

512. Phospholipase A1 (phosphatidylethanolamine) (periplasm) (rxn99642)
   H2O + Diisohexadecanoylphosphatidylethanolamine => H+ + 14-Methylpentadecanoate + 2-14-Methylpentadecanoyl-sn-glycero-3-phosphoethanolamine  (periplasm)
   Genes: (PA1615) or (PA2155) or (PA2949) or (PA4339)
   Note: PROTEIN_ASSOCIATION: PA1615 or PA2155 or PA2949 or PA4339
PROTEIN_CLASS: null
SOURCE: Curation
DGR: null
DGR_ERROR: null
KEGG: null
METACYC: null
BIGG: null
IMO1056: null
KEGG_PATHWAY: null
METACYC_PATHWAY: null
MODELSEED_PATHWAY: null
REFERENCES: null

513. Phospholipase A2 (phosphatidylethanolamine) (periplasm) (rxn99643)
   H2O + Diisohexadecanoylphosphatidylethanolamine => H+ + 14-Methylpentadecanoate + 1-14-Methylpentadecanoyl-sn-glycero-3-phosphoethanolamine  (periplasm)
   Genes: (PA1615) or (PA2155) or (PA2949) or (PA4339)
   Note: PROTEIN_ASSOCIATION: PA1615 or PA2155 or PA2949 or PA4339
PROTEIN_CLASS: null
SOURCE: Curation
DGR: null
DGR_ERROR: null
KEGG: null
METACYC: null
BIGG: null
IMO1056: null
KEGG_PATHWAY: null
METACYC_PATHWAY: null
MODELSEED_PATHWAY: null
REFERENCES: null

514. Lysophospholipase L1 (2-acylglycerophosphoethanolamine, iso-n160) (periplasm) (rxn99638)
   H2O + 1-14-Methylpentadecanoyl-sn-glycero-3-phosphoethanolamine => H+ + Glycerophosphoethanolamine + 14-Methylpentadecanoate  (periplasm)
   Genes: tesA [PA2856]
   Note: PROTEIN_ASSOCIATION: TesA
PROTEIN_CLASS: 3.1.1.5
SOURCE: Curation
DGR: null
DGR_ERROR: null
KEGG: null
METACYC: null
BIGG: null
IMO1056: null
KEGG_PATHWAY: null
METACYC_PATHWAY: null
MODELSEED_PATHWAY: null
REFERENCES: null

515. Cardiolipin hydrolase (periplasm, iso-n16:0) (periplasm) (rxn99651)
   H2O + Isohexadecanoylcardiolipin (B. subtilis) => H+ + 1,2-diisohexadecanoyl-sn-glycerol 3-phosphate + Diisohexadecanoylphosphatidylglycerol  (periplasm)
   Genes: PA3727
   Note: PROTEIN_ASSOCIATION: PA3727
PROTEIN_CLASS: 3.1.3.4
SOURCE: Curation
DGR: null
DGR_ERROR: null
KEGG: null
METACYC: null
BIGG: null
IMO1056: null
KEGG_PATHWAY: null
METACYC_PATHWAY: null
MODELSEED_PATHWAY: null
REFERENCES: null

516. Phospholipase A1 (1,2-di-14-methylpentadecanoyl-sn-glycerol 3-phosphate) (periplasm) (rxn99640)
   H2O + 1,2-diisohexadecanoyl-sn-glycerol 3-phosphate => H+ + 14-Methylpentadecanoate + 2-14-Methylpentadecanoyl-sn-glycerol 3-phosphate  (periplasm)
   Genes: (PA1615) or (PA2155) or (PA2949) or (PA4339)
   Note: PROTEIN_ASSOCIATION: PA1615 or PA2155 or PA2949 or PA4339
PROTEIN_CLASS: null
SOURCE: Curation
DGR: null
DGR_ERROR: null
KEGG: null
METACYC: null
BIGG: null
IMO1056: null
KEGG_PATHWAY: null
METACYC_PATHWAY: null
MODELSEED_PATHWAY: null
REFERENCES: null

517. Phospholipase A2 (1,2-di-14-methylpentadecanoyl-sn-glycerol 3-phosphate) (periplasm) (rxn99641)
   H2O + 1,2-diisohexadecanoyl-sn-glycerol 3-phosphate => H+ + 14-Methylpentadecanoate + 1-isohexadecanoyl-sn-glycerol 3-phosphate  (periplasm)
   Genes: (PA1615) or (PA2155) or (PA2949) or (PA4339)
   Note: PROTEIN_ASSOCIATION: PA1615 or PA2155 or PA2949 or PA4339
PROTEIN_CLASS: null
SOURCE: Curation
DGR: null
DGR_ERROR: null
KEGG: null
METACYC: null
BIGG: null
IMO1056: null
KEGG_PATHWAY: null
METACYC_PATHWAY: null
MODELSEED_PATHWAY: null
REFERENCES: null

518. Lysophospholipase L1 (2-acylglycerophosphotidate, iso-n160) (periplasm) (rxn99637)
   H2O + 1-isohexadecanoyl-sn-glycerol 3-phosphate => H+ + Glycerol-3-phosphate + 14-Methylpentadecanoate  (periplasm)
   Genes: tesA [PA2856]
   Note: PROTEIN_ASSOCIATION: TesA
PROTEIN_CLASS: 3.1.1.5
SOURCE: Curation
DGR: null
DGR_ERROR: null
KEGG: null
METACYC: null
BIGG: null
IMO1056: null
KEGG_PATHWAY: null
METACYC_PATHWAY: null
MODELSEED_PATHWAY: null
REFERENCES: null

519. Phosphatidate phosphatase (iso-n16:0) (periplasm) (rxn99650)
   H2O + 1,2-diisohexadecanoyl-sn-glycerol 3-phosphate => Phosphate + H+ + 1,2-Diisohexadecanoyl-sn-glycerol  (periplasm)
   Genes: PA0190
   Note: PROTEIN_ASSOCIATION: PA0190
PROTEIN_CLASS: 3.1.3.4
SOURCE: Curation
DGR: null
DGR_ERROR: null
KEGG: null
METACYC: null
BIGG: null
IMO1056: null
KEGG_PATHWAY: null
METACYC_PATHWAY: null
MODELSEED_PATHWAY: null
REFERENCES: null

520. Phosphatidylglycerol phosphate phosphatase (iso-n16:0) (periplasm) (rxn99652)
   H2O + Diisohexadecanoylphosphatidylglycerophosphate => Phosphate + H+ + Diisohexadecanoylphosphatidylglycerol  (periplasm)
   Genes: pgpA [PA4050]
   Note: PROTEIN_ASSOCIATION: PgpA
PROTEIN_CLASS: 3.1.3.27
SOURCE: Curation
DGR: null
DGR_ERROR: null
KEGG: null
METACYC: null
BIGG: null
IMO1056: null
KEGG_PATHWAY: null
METACYC_PATHWAY: null
MODELSEED_PATHWAY: null
REFERENCES: null

521. Lysophospholipase L2 (2-acylglycerophosphocholine, iso-n160) (rxn99657)
   H2O + 2-Acyl-sn-glycero-3-phosphocholine 14-Methylpentadecanoyl => H+ + Glycerophosphocholine + 14-Methylpentadecanoate  (cytosol)
   Genes: (PA0308) or (PA3301)
   Note: PROTEIN_ASSOCIATION: PA0308 or PA3301
PROTEIN_CLASS: 3.1.1.5
SOURCE: Curation
DGR: null
DGR_ERROR: null
KEGG: null
METACYC: null
BIGG: null
IMO1056: null
KEGG_PATHWAY: null
METACYC_PATHWAY: null
MODELSEED_PATHWAY: null
REFERENCES: null

522. Phospholipase A1 (phosphatidylcholine) (periplasm) (rxn99659)
   H2O + Phospatidylcholine 14-Methylpentadecanoyl => H+ + 14-Methylpentadecanoate + 2-Acyl-sn-glycero-3-phosphocholine 14-Methylpentadecanoyl  (periplasm)
   Genes: (PA1615) or (PA2155) or (PA2949) or (PA4339)
   Note: PROTEIN_ASSOCIATION: PA1615 or PA2155 or PA2949 or PA4339
PROTEIN_CLASS: null
SOURCE: Curation
DGR: null
DGR_ERROR: null
KEGG: null
METACYC: null
BIGG: null
IMO1056: null
KEGG_PATHWAY: null
METACYC_PATHWAY: null
MODELSEED_PATHWAY: null
REFERENCES: null

523. Phospholipase A2 (phosphatidylcholine) (periplasm) (rxn99660)
   H2O + Phospatidylcholine 14-Methylpentadecanoyl => H+ + 14-Methylpentadecanoate + 1-Acyl-sn-glycero-3-phosphocholine 14-Methylpentadecanoyl  (periplasm)
   Genes: (PA1615) or (PA2155) or (PA2949) or (PA4339)
   Note: PROTEIN_ASSOCIATION: PA1615 or PA2155 or PA2949 or PA4339
PROTEIN_CLASS: null
SOURCE: Curation
DGR: null
DGR_ERROR: null
KEGG: null
METACYC: null
BIGG: null
IMO1056: null
KEGG_PATHWAY: null
METACYC_PATHWAY: null
MODELSEED_PATHWAY: null
REFERENCES: null

524. Lysophospholipase L1 (2-acylglycerophosphocholine, iso-n160) (periplasm) (rxn99661)
   H2O + 1-Acyl-sn-glycero-3-phosphocholine 14-Methylpentadecanoyl => H+ + Glycerophosphocholine + 14-Methylpentadecanoate  (periplasm)
   Genes: tesA [PA2856]
   Note: PROTEIN_ASSOCIATION: TesA
PROTEIN_CLASS: 3.1.1.5
SOURCE: Curation
DGR: null
DGR_ERROR: null
KEGG: null
METACYC: null
BIGG: null
IMO1056: null
KEGG_PATHWAY: null
METACYC_PATHWAY: null
MODELSEED_PATHWAY: null
REFERENCES: null

525. Lysophospholipase L2 (2-acylglycerophosphotidate, anteiso-n170) (rxn99671)
   H2O + 2-14-Methylhexadecanoyl-sn-glycerol 3-phosphate => H+ + Glycerol-3-phosphate + fa12  (cytosol)
   Genes: (PA0308) or (PA3301)
   Note: PROTEIN_ASSOCIATION: PA0308 or PA3301
PROTEIN_CLASS: 3.1.1.5
SOURCE: Curation
DGR: null
DGR_ERROR: null
KEGG: null
METACYC: null
BIGG: null
IMO1056: null
KEGG_PATHWAY: null
METACYC_PATHWAY: null
MODELSEED_PATHWAY: null
REFERENCES: null

526. 2-Acyl-glycerophosphoethanolamine acyltransferase (anteiso-n17:0) (rxn99665)
   ATP + H+ + fa12 + 2-14-Methylhexadecanoyl-sn-glycero-3-phosphoethanolamine => PPi + AMP + Dianteisoheptadecanoylphosphatidylethanolamine  (cytosol)
   Genes: (PA2557 and PA3267) or (PA3267 and PA3860)
   Note: PROTEIN_ASSOCIATION: PA3267 and (PA3860 or PA2557)
PROTEIN_CLASS: 6.2.1.20
SOURCE: Curation
DGR: null
DGR_ERROR: null
KEGG: null
METACYC: null
BIGG: null
IMO1056: null
KEGG_PATHWAY: null
METACYC_PATHWAY: null
MODELSEED_PATHWAY: null
REFERENCES: null

527. anteisoheptadecanoyl-phosphatidylserine decarboxylase (rxn10233), EC 4.1.1.65
   CO2 + Dianteisoheptadecanoylphosphatidylethanolamine <=> 2 H+ + Dianteisoheptadecanoylphosphatidylserine  (cytosol)
   Genes: psd [PA4957]
   Note: PROTEIN_ASSOCIATION: Psd
PROTEIN_CLASS: 4.1.1.65
SOURCE: Opt208964
DGR: 7.45
DGR_ERROR: 0.828894
KEGG: null
METACYC: null
BIGG: null
IMO1056: null
KEGG_PATHWAY: null
METACYC_PATHWAY: null
MODELSEED_PATHWAY: null
REFERENCES: null

528. 2-Acyl-glycerophospho-glycerol acyltransferase (anteiso-n17:0) (rxn99667)
   ATP + H+ + fa12 + 2-Acyl-sn-glycero-3-phosphoglycerol 14-Methylhexadecanoyl => PPi + AMP + Dianteisoheptadecanoylphosphatidylglycerol  (cytosol)
   Genes: (PA2557 and PA3267) or (PA3267 and PA3860)
   Note: PROTEIN_ASSOCIATION: PA3267 and (PA3860 or PA2557)
PROTEIN_CLASS: 6.2.1.20
SOURCE: Curation
DGR: null
DGR_ERROR: null
KEGG: null
METACYC: null
BIGG: null
IMO1056: null
KEGG_PATHWAY: null
METACYC_PATHWAY: null
MODELSEED_PATHWAY: null
REFERENCES: null

529. 2-Acyl-glycerophosphocholine acyltransferase (anteiso-n17:0) (rxn99696)
   ATP + H+ + fa12 + 2-Acyl-sn-glycero-3-phosphocholine 14-Methylhexadecanoyl => PPi + AMP + Phospatidylcholine 14-Methylhexadecanoyl  (cytosol)
   Genes: (PA2557 and PA3267) or (PA3267 and PA3860)
   Note: PROTEIN_ASSOCIATION: PA3267 and (PA3860 or PA2557)
PROTEIN_CLASS: 6.2.1.20
SOURCE: Curation
DGR: null
DGR_ERROR: null
KEGG: null
METACYC: null
BIGG: null
IMO1056: null
KEGG_PATHWAY: null
METACYC_PATHWAY: null
MODELSEED_PATHWAY: null
REFERENCES: null

530. Lysophospholipase L2 (2-acylglycerophosphoethanolamine, anteiso-n170) (rxn99672)
   H2O + 2-14-Methylhexadecanoyl-sn-glycero-3-phosphoethanolamine => H+ + Glycerophosphoethanolamine + fa12  (cytosol)
   Genes: (PA0308) or (PA3301)
   Note: PROTEIN_ASSOCIATION: PA0308 or PA3301
PROTEIN_CLASS: 3.1.1.5
SOURCE: Curation
DGR: null
DGR_ERROR: null
KEGG: null
METACYC: null
BIGG: null
IMO1056: null
KEGG_PATHWAY: null
METACYC_PATHWAY: null
MODELSEED_PATHWAY: null
REFERENCES: null

531. Lysophospholipase L2 (2-acylglycerophosphoglycerol, anteiso-n170) (rxn99673)
   H2O + 2-Acyl-sn-glycero-3-phosphoglycerol 14-Methylhexadecanoyl => H+ + Glycerophosphoglycerol + fa12  (cytosol)
   Genes: (PA0308) or (PA3301)
   Note: PROTEIN_ASSOCIATION: PA0308 or PA3301
PROTEIN_CLASS: 3.1.1.5
SOURCE: Curation
DGR: null
DGR_ERROR: null
KEGG: null
METACYC: null
BIGG: null
IMO1056: null
KEGG_PATHWAY: null
METACYC_PATHWAY: null
MODELSEED_PATHWAY: null
REFERENCES: null

532. Phospholipase A1 (phosphatidylethanolamine) (periplasm) (rxn99683)
   H2O + Dianteisoheptadecanoylphosphatidylethanolamine => H+ + fa12 + 2-14-Methylhexadecanoyl-sn-glycero-3-phosphoethanolamine  (periplasm)
   Genes: (PA1615) or (PA2155) or (PA2949) or (PA4339)
   Note: PROTEIN_ASSOCIATION: PA1615 or PA2155 or PA2949 or PA4339
PROTEIN_CLASS: null
SOURCE: Curation
DGR: null
DGR_ERROR: null
KEGG: null
METACYC: null
BIGG: null
IMO1056: null
KEGG_PATHWAY: null
METACYC_PATHWAY: null
MODELSEED_PATHWAY: null
REFERENCES: null

533. Phospholipase A2 (phosphatidylethanolamine) (periplasm) (rxn99684)
   H2O + Dianteisoheptadecanoylphosphatidylethanolamine => H+ + fa12 + 1-14-Methylhexadecanoyl-sn-glycero-3-phosphoethanolamine  (periplasm)
   Genes: (PA1615) or (PA2155) or (PA2949) or (PA4339)
   Note: PROTEIN_ASSOCIATION: PA1615 or PA2155 or PA2949 or PA4339
PROTEIN_CLASS: null
SOURCE: Curation
DGR: null
DGR_ERROR: null
KEGG: null
METACYC: null
BIGG: null
IMO1056: null
KEGG_PATHWAY: null
METACYC_PATHWAY: null
MODELSEED_PATHWAY: null
REFERENCES: null

534. Lysophospholipase L1 (2-acylglycerophosphoethanolamine, anteiso-n170) (periplasm) (rxn99679)
   H2O + 1-14-Methylhexadecanoyl-sn-glycero-3-phosphoethanolamine => H+ + Glycerophosphoethanolamine + fa12  (periplasm)
   Genes: tesA [PA2856]
   Note: PROTEIN_ASSOCIATION: TesA
PROTEIN_CLASS: 3.1.1.5
SOURCE: Curation
DGR: null
DGR_ERROR: null
KEGG: null
METACYC: null
BIGG: null
IMO1056: null
KEGG_PATHWAY: null
METACYC_PATHWAY: null
MODELSEED_PATHWAY: null
REFERENCES: null

535. Cardiolipin hydrolase (periplasm, anteiso-n17:0) (periplasm) (rxn99692)
   H2O + Anteisoheptadecanoylcardiolipin (B. subtilis) => H+ + 1,2-dianteisoheptadecanoyl-sn-glycerol 3-phosphate + Dianteisoheptadecanoylphosphatidylglycerol  (periplasm)
   Genes: PA3727
   Note: PROTEIN_ASSOCIATION: PA3727
PROTEIN_CLASS: 3.1.3.4
SOURCE: Curation
DGR: null
DGR_ERROR: null
KEGG: null
METACYC: null
BIGG: null
IMO1056: null
KEGG_PATHWAY: null
METACYC_PATHWAY: null
MODELSEED_PATHWAY: null
REFERENCES: null

536. Phospholipase A1 (1,2-di-14-methylhexadecanoyl-sn-glycerol 3-phosphate) (periplasm) (rxn99681)
   H2O + 1,2-dianteisoheptadecanoyl-sn-glycerol 3-phosphate => H+ + fa12 + 2-14-Methylhexadecanoyl-sn-glycerol 3-phosphate  (periplasm)
   Genes: (PA1615) or (PA2155) or (PA2949) or (PA4339)
   Note: PROTEIN_ASSOCIATION: PA1615 or PA2155 or PA2949 or PA4339
PROTEIN_CLASS: null
SOURCE: Curation
DGR: null
DGR_ERROR: null
KEGG: null
METACYC: null
BIGG: null
IMO1056: null
KEGG_PATHWAY: null
METACYC_PATHWAY: null
MODELSEED_PATHWAY: null
REFERENCES: null

537. Phospholipase A2 (1,2-di-14-methylhexadecanoyl-sn-glycerol 3-phosphate) (periplasm) (rxn99682)
   H2O + 1,2-dianteisoheptadecanoyl-sn-glycerol 3-phosphate => H+ + fa12 + 1-anteisoheptadecanoyl-sn-glycerol 3-phosphate  (periplasm)
   Genes: (PA1615) or (PA2155) or (PA2949) or (PA4339)
   Note: PROTEIN_ASSOCIATION: PA1615 or PA2155 or PA2949 or PA4339
PROTEIN_CLASS: null
SOURCE: Curation
DGR: null
DGR_ERROR: null
KEGG: null
METACYC: null
BIGG: null
IMO1056: null
KEGG_PATHWAY: null
METACYC_PATHWAY: null
MODELSEED_PATHWAY: null
REFERENCES: null

538. Lysophospholipase L1 (2-acylglycerophosphotidate, anteiso-n170) (periplasm) (rxn99678)
   H2O + 1-anteisoheptadecanoyl-sn-glycerol 3-phosphate => H+ + Glycerol-3-phosphate + fa12  (periplasm)
   Genes: tesA [PA2856]
   Note: PROTEIN_ASSOCIATION: TesA
PROTEIN_CLASS: 3.1.1.5
SOURCE: Curation
DGR: null
DGR_ERROR: null
KEGG: null
METACYC: null
BIGG: null
IMO1056: null
KEGG_PATHWAY: null
METACYC_PATHWAY: null
MODELSEED_PATHWAY: null
REFERENCES: null

539. Phosphatidate phosphatase (anteiso-n17:0) (periplasm) (rxn99691)
   H2O + 1,2-dianteisoheptadecanoyl-sn-glycerol 3-phosphate => Phosphate + H+ + 1,2-Dianteisoheptadecanoyl-sn-glycerol  (periplasm)
   Genes: PA0190
   Note: PROTEIN_ASSOCIATION: PA0190
PROTEIN_CLASS: 3.1.3.4
SOURCE: Curation
DGR: null
DGR_ERROR: null
KEGG: null
METACYC: null
BIGG: null
IMO1056: null
KEGG_PATHWAY: null
METACYC_PATHWAY: null
MODELSEED_PATHWAY: null
REFERENCES: null

540. Phosphatidylglycerol phosphate phosphatase (anteiso-n17:0) (periplasm) (rxn99693)
   H2O + Dianteisoheptadecanoylphosphatidylglycerophosphate => Phosphate + H+ + Dianteisoheptadecanoylphosphatidylglycerol  (periplasm)
   Genes: pgpA [PA4050]
   Note: PROTEIN_ASSOCIATION: PgpA
PROTEIN_CLASS: 3.1.3.27
SOURCE: Curation
DGR: null
DGR_ERROR: null
KEGG: null
METACYC: null
BIGG: null
IMO1056: null
KEGG_PATHWAY: null
METACYC_PATHWAY: null
MODELSEED_PATHWAY: null
REFERENCES: null

541. Lysophospholipase L2 (2-acylglycerophosphocholine, anteiso-n170) (rxn99698)
   H2O + 2-Acyl-sn-glycero-3-phosphocholine 14-Methylhexadecanoyl => H+ + Glycerophosphocholine + fa12  (cytosol)
   Genes: (PA0308) or (PA3301)
   Note: PROTEIN_ASSOCIATION: PA0308 or PA3301
PROTEIN_CLASS: 3.1.1.5
SOURCE: Curation
DGR: null
DGR_ERROR: null
KEGG: null
METACYC: null
BIGG: null
IMO1056: null
KEGG_PATHWAY: null
METACYC_PATHWAY: null
MODELSEED_PATHWAY: null
REFERENCES: null

542. Phospholipase A1 (phosphatidylcholine) (periplasm) (rxn99700)
   H2O + Phospatidylcholine 14-Methylhexadecanoyl => H+ + fa12 + 2-Acyl-sn-glycero-3-phosphocholine 14-Methylhexadecanoyl  (periplasm)
   Genes: (PA1615) or (PA2155) or (PA2949) or (PA4339)
   Note: PROTEIN_ASSOCIATION: PA1615 or PA2155 or PA2949 or PA4339
PROTEIN_CLASS: null
SOURCE: Curation
DGR: null
DGR_ERROR: null
KEGG: null
METACYC: null
BIGG: null
IMO1056: null
KEGG_PATHWAY: null
METACYC_PATHWAY: null
MODELSEED_PATHWAY: null
REFERENCES: null

543. Phospholipase A2 (phosphatidylcholine) (periplasm) (rxn99701)
   H2O + Phospatidylcholine 14-Methylhexadecanoyl => H+ + fa12 + 1-Acyl-sn-glycero-3-phosphocholine 14-Methylhexadecanoyl  (periplasm)
   Genes: (PA1615) or (PA2155) or (PA2949) or (PA4339)
   Note: PROTEIN_ASSOCIATION: PA1615 or PA2155 or PA2949 or PA4339
PROTEIN_CLASS: null
SOURCE: Curation
DGR: null
DGR_ERROR: null
KEGG: null
METACYC: null
BIGG: null
IMO1056: null
KEGG_PATHWAY: null
METACYC_PATHWAY: null
MODELSEED_PATHWAY: null
REFERENCES: null

544. Lysophospholipase L1 (2-acylglycerophosphocholine, anteiso-n170) (periplasm) (rxn99702)
   H2O + 1-Acyl-sn-glycero-3-phosphocholine 14-Methylhexadecanoyl => H+ + Glycerophosphocholine + fa12  (periplasm)
   Genes: tesA [PA2856]
   Note: PROTEIN_ASSOCIATION: TesA
PROTEIN_CLASS: 3.1.1.5
SOURCE: Curation
DGR: null
DGR_ERROR: null
KEGG: null
METACYC: null
BIGG: null
IMO1056: null
KEGG_PATHWAY: null
METACYC_PATHWAY: null
MODELSEED_PATHWAY: null
REFERENCES: null

545. Phosphatidylserine syntase (iso-C170) (rxn10226), EC 2.7.8.8
   L-Serine + CDP-1,2-diisoheptadecanoylglycerol => CMP + H+ + Diisoheptadecanoylphosphatidylserine  (cytosol)
   Genes: pssA [PA4693]
   Note: PROTEIN_ASSOCIATION: PssA
PROTEIN_CLASS: 2.7.8.8
SOURCE: Opt208964
DGR: -15.04
DGR_ERROR: 0.715475
KEGG: null
METACYC: null
BIGG: null
IMO1056: null
KEGG_PATHWAY: null
METACYC_PATHWAY: null
MODELSEED_PATHWAY: null
REFERENCES: null

546. anteisoheptadecanoyl-CDPdiacylglycerol-serine O-phosphatidyltransferase (rxn10227), EC 2.7.8.8
   L-Serine + CDP-1,2-dianteisoheptadecanoylglycerol => CMP + H+ + Dianteisoheptadecanoylphosphatidylserine  (cytosol)
   Genes: pssA [PA4693]
   Note: PROTEIN_ASSOCIATION: PssA
PROTEIN_CLASS: 2.7.8.8
SOURCE: Opt208964
DGR: -15.04
DGR_ERROR: 0.715475
KEGG: null
METACYC: null
BIGG: null
IMO1056: null
KEGG_PATHWAY: null
METACYC_PATHWAY: null
MODELSEED_PATHWAY: null
REFERENCES: null

547. isotetradecanoyl-CDPdiacylglycerol-serine O-phosphatidyltransferase (rxn10228), EC 2.7.8.8
   L-Serine + CDP-1,2-diisotetradecanoylglycerol => CMP + H+ + Diisotetradecanoylphosphatidylserine  (cytosol)
   Genes: pssA [PA4693]
   Note: PROTEIN_ASSOCIATION: PssA
PROTEIN_CLASS: 2.7.8.8
SOURCE: Opt208964
DGR: -15.04
DGR_ERROR: 0.715475
KEGG: null
METACYC: null
BIGG: null
IMO1056: null
KEGG_PATHWAY: null
METACYC_PATHWAY: null
MODELSEED_PATHWAY: null
REFERENCES: null

548. isopentadecanoyl-CDPdiacylglycerol-serine O-phosphatidyltransferase (rxn10229), EC 2.7.8.8
   L-Serine + CDP-1,2-diisopentadecanoylglycerol => CMP + H+ + Diisopentadecanoylphosphatidylserine  (cytosol)
   Genes: pssA [PA4693]
   Note: PROTEIN_ASSOCIATION: PssA
PROTEIN_CLASS: 2.7.8.8
SOURCE: Opt208964
DGR: -15.04
DGR_ERROR: 0.715475
KEGG: null
METACYC: null
BIGG: null
IMO1056: null
KEGG_PATHWAY: null
METACYC_PATHWAY: null
MODELSEED_PATHWAY: null
REFERENCES: null

549. Phosphatidylcholine (13-methyltetradecanoyl) synthase (rxn99612)
   Choline + CDP-1,2-diisopentadecanoylglycerol => CMP + Phospatidylcholine 13-Methyltetradecanoyl  (cytosol)
   Genes: pcs [PA3857]
   Note: PROTEIN_ASSOCIATION: Pcs
PROTEIN_CLASS: 2.7.8.24
SOURCE: Curation
DGR: null
DGR_ERROR: null
KEGG: null
METACYC: null
BIGG: null
IMO1056: null
KEGG_PATHWAY: null
METACYC_PATHWAY: null
MODELSEED_PATHWAY: null
REFERENCES: null

550. Phosphatidylcholine (14-methylhexadecanoyl) synthase (rxn99694)
   Choline + CDP-1,2-dianteisoheptadecanoylglycerol => CMP + Phospatidylcholine 14-Methylhexadecanoyl  (cytosol)
   Genes: pcs [PA3857]
   Note: PROTEIN_ASSOCIATION: Pcs
PROTEIN_CLASS: 2.7.8.24
SOURCE: Curation
DGR: null
DGR_ERROR: null
KEGG: null
METACYC: null
BIGG: null
IMO1056: null
KEGG_PATHWAY: null
METACYC_PATHWAY: null
MODELSEED_PATHWAY: null
REFERENCES: null